# Metabolic pathways - Lutibacter profundi (part 6 of 6)
KEGG pathway lut01100
Organism: Lutibacter profundi (Prokaryotes > Bacteria > Bacteroidota > Lutibacter)
The steps and any description are KEGG's general ones. This genome's genes are matched to them by orthology.

Further reactions
- 3-Hydroxyanthranilate <=> Cinnavalininate. 2 3-Hydroxyanthranilate + 4 Oxygen <=> Cinnavalininate + 2 Superoxide + 2 Hydrogen peroxide + 2 H+ (R02670, EC 1.11.1.21). Catalysed by catalase-peroxidase: Lupro_03150, Lupro_03855.
- Nicotinate D-ribonucleotide <=> Nicotinate D-ribonucleoside. Nicotinate D-ribonucleotide + H2O <=> Nicotinate D-ribonucleoside + Orthophosphate (R03346, EC 3.1.3.5). Catalysed by 5'-nucleotidase: Lupro_00155; 5'/3'-nucleotidase: Lupro_05755.
- Nicotinate D-ribonucleoside <=> Nicotinate. Nicotinate D-ribonucleoside + Orthophosphate <=> Nicotinate + alpha-D-Ribose 1-phosphate + H+ (R02295, EC 2.4.2.1). Catalysed by purine-nucleoside phosphorylase: Lupro_12395.
- NAD+ <=> NADP+. ATP + NAD+ <=> ADP + NADP+ (R00104, EC 2.7.1.23). Catalysed by NAD+ kinase: ppnK (Lupro_06595).
- NAD+ <=> Nicotinamide. NAD+ + Histone N6-acetyl-L-lysine + H2O <=> Nicotinamide + Histone-L-lysine + O-Acetyl-ADP-ribose + H+ (R10633, EC 2.3.1.286). Catalysed by NAD-dependent protein deacetylase/lipoamidase: Lupro_02105.
- NAD+ <=> Nicotinamide. NAD+ + Protein N6-acetyl-L-lysine + H2O <=> Nicotinamide + Protein lysine + O-Acetyl-ADP-ribose + H+ (R10634, EC 2.3.1.286). Catalysed by NAD-dependent protein deacetylase/lipoamidase: Lupro_02105.
- NAD+ <=> NADP+. NADPH + NAD+ + H+ <=> NADP+ + NADH + H+ (R13176, EC 7.1.1.1). Catalysed by proton-translocating NAD(P)+ transhydrogenase subunit alpha: Lupro_03260, Lupro_03265; proton-translocating NAD(P)+ transhydrogenase subunit beta: Lupro_03270.
- dGDP <=> dGTP. dGTP + Pyruvate <=> dGDP + Phosphoenolpyruvate (R01858, EC 2.7.1.40). Catalysed by pyruvate kinase: Lupro_09260.
- dGDP <=> dGMP. ATP + dGMP <=> ADP + dGDP (R02090, EC 2.7.4.8). Catalysed by guanylate kinase: Lupro_09630.
- dCDP <=> dCMP. ATP + dCMP <=> ADP + dCDP (R01665, EC 2.7.4.25). Catalysed by CMP/dCMP kinase: Lupro_04185.
- Links Enzyme N6-(lipoyl)lysine + 4-Methyl-2-oxopentanoate and [Dihydrolipoyllysine-residue (2-methylpropanoyl)transferase] S-(3-methylbutanoyl)dihydrolipoyllysine. 4-Methyl-2-oxopentanoate + Enzyme N6-(lipoyl)lysine <=> [Dihydrolipoyllysine-residue (2-methylpropanoyl)transferase] S-(3-methylbutanoyl)dihydrolipoyllysine + CO2 (R01702, EC 1.2.4.4). Catalysed by 2-oxoisovalerate dehydrogenase E1 component: Lupro_01965.
- L-Alanine <=> Pyruvate. L-Alanine + NAD+ + H2O <=> Pyruvate + Ammonia + NADH + H+ (R00396, EC 1.4.1.1). Catalysed by alanine dehydrogenase: Lupro_01635.
- L-Alanine <=> D-Alanine (R00401, EC 5.1.1.1). Catalysed by alanine racemase: Lupro_09680.
- Formate <=> CO2. Formate + NAD+ <=> H+ + CO2 + NADH (R00519, EC 1.17.1.9). Catalysed by formate dehydrogenase major subunit: Lupro_00305.
- 4-Guanidinobutanamide <=> 4-Guanidinobutanoate. 4-Guanidinobutanamide + H2O <=> 4-Guanidinobutanoate + Ammonia (R03180, EC 3.5.1.4). Catalysed by amidase: Lupro_03810.
- Indole <=> L-Tryptophan. L-Serine + Indole <=> L-Tryptophan + H2O (R00674, EC 4.2.1.20). Catalysed by tryptophan synthase alpha chain: Lupro_05385; tryptophan synthase beta chain: Lupro_05390.
- Pyridoxal phosphate <=> Pyridoxamine phosphate. Pyridoxamine phosphate + H2O + Oxygen <=> Pyridoxal phosphate + Ammonia + Hydrogen peroxide (R00277, EC 1.4.3.5). Catalysed by pyridoxamine 5'-phosphate oxidase: Lupro_12410.
- Thymidine <=> dTMP. ATP + Thymidine <=> ADP + dTMP (R01567, EC 2.7.1.21). Catalysed by thymidine kinase: Lupro_09685.
- dTTP <=> dTMP. dTTP + H2O <=> dTMP + Diphosphate (R11323, EC 3.6.1.-). Catalysed by nucleoside triphosphate pyrophosphatase: Lupro_01800.
- Thymidine <=> dTMP. dTMP + H2O <=> Thymidine + Orthophosphate (R01569, EC 3.1.3.5). Catalysed by 5'-nucleotidase: Lupro_00155; 5'/3'-nucleotidase: Lupro_05755.
- 3-Hydroxypimeloyl-CoA <=> 3-Oxopimeloyl-CoA. 3-Hydroxypimeloyl-CoA + NAD+ <=> 3-Oxopimeloyl-CoA + NADH + H+ (R05305, EC 1.1.1.35). Catalysed by 3-hydroxyacyl-CoA dehydrogenase: Lupro_12865.
- 3-Oxopimeloyl-CoA <=> Glutaryl-CoA. 3-Oxopimeloyl-CoA + CoA <=> Glutaryl-CoA + Acetyl-CoA (R05586, EC 2.3.1.16). Catalysed by acetyl-CoA acyltransferase: Lupro_12855.
- Biotin <=> Biotinyl-5'-AMP. ATP + Biotin <=> Diphosphate + Biotinyl-5'-AMP (R01074, EC 6.3.4.15). Catalysed by BirA family transcriptional regulator, biotin operon repressor / biotin---[acetyl-CoA-carboxylase] ligase: Lupro_04670.
- Biotinyl-5'-AMP <=> Holo-[carboxylase]. Biotinyl-5'-AMP + Apo-[carboxylase] <=> AMP + Holo-[carboxylase] (R05145, EC 6.3.4.15). Catalysed by BirA family transcriptional regulator, biotin operon repressor / biotin---[acetyl-CoA-carboxylase] ligase: Lupro_04670.
- HCO3- <=> CO2. HCO3- + H+ <=> CO2 + H2O (R10092, EC 4.2.1.1). Catalysed by carbonic anhydrase: Lupro_12625.
- Starch <=> Dextrin. Starch <=> Dextrin + Maltose (R02112, EC 3.2.1.1). Catalysed by alpha-amylase: Lupro_04465.
- Maltodextrin <=> Maltose. Maltodextrin + H2O <=> Maltose (R11262, EC 3.2.1.1). Catalysed by alpha-amylase: Lupro_04465.
- Maltose <=> D-Glucose. Maltose + Orthophosphate <=> D-Glucose + beta-D-Glucose 1-phosphate (R01555, EC 2.4.1.8). Catalysed by maltose phosphorylase: Lupro_12215.
- Tetrahydrobiopterin <=> 4a-Hydroxytetrahydrobiopterin. L-Phenylalanine + Tetrahydrobiopterin + Oxygen <=> L-Tyrosine + 4a-Hydroxytetrahydrobiopterin (R07211, EC 1.14.16.1). Catalysed by phenylalanine-4-hydroxylase: Lupro_06870.
- Tetrahydrobiopterin <=> 7,8-Dihydrobiopterin. Tetrahydrobiopterin + NADP+ <=> 7,8-Dihydrobiopterin + NADPH + H+ (R11765, EC 1.5.1.3). Catalysed by dihydrofolate reductase: Lupro_06505.
- O-Acetyl-L-serine <=> S-Sulfo-L-cysteine. O-Acetyl-L-serine + Thiosulfate <=> S-Sulfo-L-cysteine + Acetate (R03132, EC 2.5.1.144). Catalysed by S-sulfo-L-cysteine synthase (O-acetyl-L-serine-dependent): cysM (Lupro_10810).
- Molybdoenzyme molybdenum cofactor <=> Guanylyl molybdenum cofactor. Molybdoenzyme molybdenum cofactor + GTP <=> Guanylyl molybdenum cofactor + Diphosphate (R11581, EC 2.7.7.77). Catalysed by molybdenum cofactor guanylyltransferase: Lupro_07285.
- 5-Oxoproline <=> L-Glutamate. ATP + 5-Oxoproline + 2 H2O <=> ADP + Orthophosphate + L-Glutamate (R00251, EC 3.5.2.9). Catalysed by 5-oxoprolinase (ATP-hydrolysing) subunit A: Lupro_02095.
- Propanoate <=> Propanoyl-CoA. ATP + Propanoate + CoA <=> ADP + Orthophosphate + Propanoyl-CoA (R00920, EC 6.2.1.13). Catalysed by acetate---CoA ligase (ADP-forming): Lupro_12430.
- Propanoate <=> Propanoyl-CoA. ATP + Propanoate + CoA <=> AMP + Diphosphate + Propanoyl-CoA (R00925, EC 6.2.1.1). Catalysed by acetyl-CoA synthetase: Lupro_04265, Lupro_08350.
- Propanoate <=> Propanoyl phosphate. ATP + Propanoate <=> ADP + Propanoyl phosphate (R01353, EC 2.7.2.1). Catalysed by acetate kinase: Lupro_01130.
- D-Tagatose 6-phosphate <=> D-Tagatose 1,6-bisphosphate. D-Tagatose 6-phosphate + ATP <=> D-Tagatose 1,6-bisphosphate + ADP (R03236, EC 2.7.1.11). Catalysed by 6-phosphofructokinase 1: Lupro_12240, Lupro_12660.
- D-Tagatose 6-phosphate <=> D-Tagatose 1,6-bisphosphate. CTP + D-Tagatose 6-phosphate <=> CDP + D-Tagatose 1,6-bisphosphate (R03237, EC 2.7.1.11). Catalysed by 6-phosphofructokinase 1: Lupro_12240, Lupro_12660.
- D-Tagatose 6-phosphate <=> D-Tagatose 1,6-bisphosphate. UTP + D-Tagatose 6-phosphate <=> UDP + D-Tagatose 1,6-bisphosphate (R03238, EC 2.7.1.11). Catalysed by 6-phosphofructokinase 1: Lupro_12240, Lupro_12660.
- D-Tagatose 6-phosphate <=> D-Tagatose 1,6-bisphosphate. ITP + D-Tagatose 6-phosphate <=> IDP + D-Tagatose 1,6-bisphosphate (R03239, EC 2.7.1.11). Catalysed by 6-phosphofructokinase 1: Lupro_12240, Lupro_12660.
- 4-Aminobutyraldehyde <=> 4-Aminobutanoate. 4-Aminobutyraldehyde + NADP+ + H2O <=> 4-Aminobutanoate + NADPH + H+ (R01986, EC 1.2.1.3). Catalysed by aldehyde dehydrogenase (NAD+): Lupro_07170, Lupro_11150.
- 4-Aminobutyraldehyde <=> 4-Aminobutanoate. 4-Aminobutyraldehyde + NAD+ + H2O <=> 4-Aminobutanoate + NADH + H+ (R02549, EC 1.2.1.3). Catalysed by aldehyde dehydrogenase (NAD+): Lupro_07170, Lupro_11150.
- Putrescine <=> N-Acetylputrescine. Acetyl-CoA + Putrescine <=> CoA + N-Acetylputrescine (R01154, EC 2.3.1.57). Catalysed by diamine N-acetyltransferase: Lupro_00030.
- L-Glutamate 5-semialdehyde <=> L-Glutamate. L-Glutamate 5-semialdehyde + NAD+ + H2O <=> L-Glutamate + NADH + H+ (R00245, EC 1.2.1.88). Catalysed by 1-pyrroline-5-carboxylate dehydrogenase: Lupro_06965.
- 3'-Phosphoadenylyl sulfate <=> Adenylyl sulfate. 3'-Phosphoadenylyl sulfate + H2O <=> Adenylyl sulfate + Orthophosphate (R00508, EC 3.1.3.7). Catalysed by bifunctional oligoribonuclease and PAP phosphatase NrnA: Lupro_00570.
- sn-Glycerol 3-phosphate <=> Glycerone phosphate. sn-Glycerol 3-phosphate + NAD+ <=> Glycerone phosphate + NADH + H+ (R00842, EC 1.1.1.94). Catalysed by glycerol-3-phosphate dehydrogenase (NAD(P)+): Lupro_08485.
- sn-Glycerol 3-phosphate <=> Glycerone phosphate. sn-Glycerol 3-phosphate + NADP+ <=> Glycerone phosphate + NADPH + H+ (R00844, EC 1.1.1.94). Catalysed by glycerol-3-phosphate dehydrogenase (NAD(P)+): Lupro_08485.
- sn-Glycerol 3-phosphate <=> Glycerone phosphate. sn-Glycerol 3-phosphate + FAD <=> Glycerone phosphate + FADH2 (R00848, EC 1.1.5.3). Catalysed by glycerol-3-phosphate dehydrogenase: Lupro_12070.
- 1,2-Diacyl-sn-glycerol <=> Phosphatidate. ATP + 1,2-Diacyl-sn-glycerol <=> ADP + Phosphatidate (R02240, EC 2.7.1.107). Catalysed by diacylglycerol kinase (ATP): Lupro_00705.
- N-Acetyl-D-glucosamine 6-phosphate <=> N-Acetylmuramic acid 6-phosphate. (R)-Lactate + N-Acetyl-D-glucosamine 6-phosphate <=> N-Acetylmuramic acid 6-phosphate + H2O (R08555, EC 4.2.1.126). Catalysed by N-acetylmuramic acid 6-phosphate etherase: Lupro_05315.
- Globotriaosylceramide <=> Globoside. H2O + Globoside <=> N-Acetyl-D-galactosamine + Globotriaosylceramide (R05963, EC 3.2.1.52). Catalysed by hexosaminidase: Lupro_05250, Lupro_10320.
- GM3 <=> GM2. GM2 + H2O <=> GM3 + N-Acetyl-D-galactosamine (R06004, EC 3.2.1.52). Catalysed by hexosaminidase: Lupro_05250, Lupro_10320.
- 4-Deoxy-L-threo-hex-4-enopyranuronate <=> 5-Dehydro-4-deoxy-D-glucuronate (R13196, EC 4.2.99.25). Catalysed by unsaturated pyranuronate lyase: Lupro_06895.
- D-Glucose 6-phosphate <=> D-Fructose 6-phosphate (R00771, EC 5.3.1.9). Catalysed by glucose-6-phosphate isomerase: pgi.
- Lactosylceramide sulfate <=> Gangliotriaosylceramide-II3 sulfate. Gangliotriaosylceramide-II3 sulfate + H2O <=> Lactosylceramide sulfate + N-Acetyl-D-galactosamine (R12963, EC 3.2.1.52). Catalysed by hexosaminidase: Lupro_05250, Lupro_10320.
- Glutathione <=> Cys-Gly. Glutathione + H2O <=> Cys-Gly + L-Glutamate (R00494, EC 3.4.19.13). Catalysed by gamma-glutamyltranspeptidase / glutathione hydrolase: Lupro_00325.
- Cys-Gly <=> Glycine + L-Cysteine. Cys-Gly + H2O <=> L-Cysteine + Glycine (R00899, EC 3.4.11.2, 3.4.13.-). Catalysed by aminopeptidase N: Lupro_01945; dipeptidase D: Lupro_12825.
- Glutathione <=> (5-L-Glutamyl)-L-amino acid. Glutathione + L-Amino acid <=> Cys-Gly + (5-L-Glutamyl)-L-amino acid (R01262, EC 2.3.2.2). Catalysed by gamma-glutamyltranspeptidase / glutathione hydrolase: Lupro_00325.
- R-S-Glutathione <=> R-S-Cysteinylglycine. R-S-Glutathione + H2O <=> R-S-Cysteinylglycine + L-Glutamate (R03916, EC 2.3.2.2). Catalysed by gamma-glutamyltranspeptidase / glutathione hydrolase: Lupro_00325.
- R-S-Cysteinylglycine <=> S-Substituted L-cysteine. R-S-Cysteinylglycine + H2O <=> S-Substituted L-cysteine + Glycine (R04951, EC 3.4.11.2, 3.4.13.-). Catalysed by aminopeptidase N: Lupro_01945; dipeptidase D: Lupro_12825.
- L-Asparagine <=> L-Aspartate. L-Asparagine + H2O <=> L-Aspartate + Ammonia (R00485, EC 3.5.1.1). Catalysed by L-asparaginase: Lupro_10250; L-asparaginase / beta-aspartyl-peptidase: Lupro_13040.
- Nitrile <=> Ammonia. Nitrile + 2 H2O <=> Carboxylate + Ammonia (R00540, EC 3.5.5.1). Catalysed by nitrilase: Lupro_06770.
- L-Asparagine <=> L-Aspartate. ATP + L-Aspartate + L-Glutamine + H2O <=> AMP + Diphosphate + L-Asparagine + L-Glutamate (R00578, EC 6.3.5.4). Catalysed by asparagine synthase (glutamine-hydrolysing): asnB (Lupro_11645), Lupro_11850.
- ITP <=> IMP. ITP + H2O <=> IMP + Diphosphate (R00720, EC 3.6.1.66). Catalysed by XTP/dITP diphosphohydrolase: Lupro_03470.
- ITP <=> IDP. ATP + IDP <=> ADP + ITP (R00722, EC 2.7.4.6). Catalysed by nucleoside-diphosphate kinase: Lupro_00560.
- Dolichyl phosphate D-mannose <=> GDP-mannose + Dolichyl phosphate. GDP-mannose + Dolichyl phosphate <=> GDP + Dolichyl phosphate D-mannose (R01009, EC 2.4.1.83). Catalysed by dolichol-phosphate mannosyltransferase: Lupro_08135.
- 2-Oxosuccinamate <=> Oxaloacetate. 2-Oxosuccinamate + H2O <=> Oxaloacetate + Ammonia (R00348, EC 3.5.1.3). Catalysed by omega-amidase: Lupro_09525.
- Acyl-[acyl-carrier protein] <=> trans-2,3-Dehydroacyl-[acyl-carrier protein]. Acyl-[acyl-carrier protein] + NADP+ <=> trans-2,3-Dehydroacyl-[acyl-carrier protein] + NADPH + H+ (R01404, EC 1.3.1.10). Catalysed by enoyl-[acyl-carrier protein] reductase I: Lupro_00205.
- Cob(I)alamin <=> Cobamide coenzyme. ATP + Cob(I)alamin <=> Triphosphate + Cobamide coenzyme (R01492, EC 2.5.1.17). Catalysed by cob(I)alamin adenosyltransferase: Lupro_01095.
- Deoxycytidine <=> dCMP. dCMP + H2O <=> Deoxycytidine + Orthophosphate (R01664, EC 3.1.3.5). Catalysed by 5'-nucleotidase: Lupro_00155; 5'/3'-nucleotidase: Lupro_05755.
- Deoxycytidine <=> dCMP. ATP + Deoxycytidine <=> ADP + dCMP (R01666, EC 2.7.1.74). Catalysed by deoxyadenosine/deoxycytidine kinase: Lupro_06445.
- Pyridoxal <=> Pyridoxamine. Pyridoxamine + H2O + Oxygen <=> Pyridoxal + Ammonia + Hydrogen peroxide (R01710, EC 1.4.3.5). Catalysed by pyridoxamine 5'-phosphate oxidase: Lupro_12410.
- Pyridoxal <=> Pyridoxine. Pyridoxine + Oxygen <=> Pyridoxal + Hydrogen peroxide (R01711, EC 1.4.3.5). Catalysed by pyridoxamine 5'-phosphate oxidase: Lupro_12410.
- (R)-S-Lactoylglutathione <=> (R)-Lactate. (R)-S-Lactoylglutathione + H2O <=> Glutathione + (R)-Lactate (R01736, EC 3.1.2.6). Catalysed by hydroxyacylglutathione hydrolase: Lupro_10505.
- Imidazole-4-acetaldehyde <=> Imidazole-4-acetate. Imidazole-4-acetaldehyde + NAD+ + H2O <=> Imidazole-4-acetate + NADH + H+ (R04065, EC 1.2.1.3). Catalysed by aldehyde dehydrogenase (NAD+): Lupro_07170, Lupro_11150.
- Nicotinamide-beta-riboside <=> Nicotinamide. Nicotinamide-beta-riboside + Orthophosphate <=> Nicotinamide + alpha-D-Ribose 1-phosphate (R02294, EC 2.4.2.1). Catalysed by purine-nucleoside phosphorylase: Lupro_12395.
- Nicotinamide-beta-riboside <=> Nicotinamide D-ribonucleotide. Nicotinamide D-ribonucleotide + H2O <=> Nicotinamide-beta-riboside + Orthophosphate (R02323, EC 3.1.3.5). Catalysed by 5'-nucleotidase: Lupro_00155; 5'/3'-nucleotidase: Lupro_05755.
- Nicotinamide D-ribonucleotide <=> NAD+. ATP + Nicotinamide D-ribonucleotide <=> Diphosphate + NAD+ (R00137, EC 2.7.7.18). Catalysed by nicotinate-nucleotide adenylyltransferase: Lupro_09635.
- Deoxycytidine <=> Deoxyuridine. Deoxycytidine + H2O <=> Deoxyuridine + Ammonia (R02485, EC 3.5.4.5). Catalysed by cytidine deaminase: Lupro_12275.
- Deoxyuridine <=> dUMP. ATP + Deoxyuridine <=> ADP + dUMP (R02099, EC 2.7.1.21). Catalysed by thymidine kinase: Lupro_09685.
- Deoxyuridine <=> dUMP. dUMP + H2O <=> Deoxyuridine + Orthophosphate (R02102, EC 3.1.3.5). Catalysed by 5'-nucleotidase: Lupro_00155; 5'/3'-nucleotidase: Lupro_05755.
- Deoxyuridine <=> Uracil. Deoxyuridine + Orthophosphate <=> Uracil + 2-Deoxy-D-ribose 1-phosphate (R02484, EC 2.4.2.3, 2.4.2.1). Catalysed by uridine phosphorylase: Lupro_03335; purine-nucleoside phosphorylase: Lupro_12395.
- beta-D-Fructose 6-phosphate <=> alpha-D-Glucose 6-phosphate. alpha-D-Glucose 6-phosphate <=> beta-D-Fructose 6-phosphate (R02740, EC 5.3.1.9). Catalysed by glucose-6-phosphate isomerase: pgi.
- 2-Deoxy-D-ribose 5-phosphate <=> D-Glyceraldehyde 3-phosphate. 2-Deoxy-D-ribose 5-phosphate <=> D-Glyceraldehyde 3-phosphate + Acetaldehyde (R01066, EC 4.1.2.4). Catalysed by deoxyribose-phosphate aldolase: Lupro_07175.
- 3-Oxoacyl-[acyl-carrier protein] <=> (3R)-3-Hydroxyacyl-[acyl-carrier protein]. (3R)-3-Hydroxyacyl-[acyl-carrier protein] + NADP+ <=> 3-Oxoacyl-[acyl-carrier protein] + NADPH + H+ (R02767, EC 1.1.1.100). Catalysed by 3-oxoacyl-[acyl-carrier protein] reductase: Lupro_01690.
- (3R)-3-Hydroxyacyl-[acyl-carrier protein] <=> trans-2,3-Dehydroacyl-[acyl-carrier protein]. (3R)-3-Hydroxyacyl-[acyl-carrier protein] <=> trans-2,3-Dehydroacyl-[acyl-carrier protein] + H2O (R10208, EC 4.2.1.59). Catalysed by UDP-3-O-[3-hydroxymyristoyl] N-acetylglucosamine deacetylase / 3-hydroxyacyl-[acyl-carrier-protein] dehydratase: Lupro_01660.
- UDP-N-acetylmuramoyl-L-alanine <=> UDP-N-acetylmuramoyl-L-alanyl-D-glutamate. ATP + UDP-N-acetylmuramoyl-L-alanine + D-Glutamate <=> ADP + Orthophosphate + UDP-N-acetylmuramoyl-L-alanyl-D-glutamate (R02783, EC 6.3.2.9). Catalysed by UDP-N-acetylmuramoylalanine--D-glutamate ligase: Lupro_11005.
- UDP-N-acetylmuramoyl-L-alanyl-gamma-D-glutamyl-L-lysine <=> UDPMurNAc(oyl-L-Ala-D-gamma-Glu-L-Lys-D-Ala-D-Ala). ATP + UDP-N-acetylmuramoyl-L-alanyl-gamma-D-glutamyl-L-lysine + D-Alanyl-D-alanine <=> ADP + Orthophosphate + UDPMurNAc(oyl-L-Ala-D-gamma-Glu-L-Lys-D-Ala-D-Ala) (R04573, EC 6.3.2.10). Catalysed by UDP-N-acetylmuramoyl-tripeptide--D-alanyl-D-alanine ligase: Lupro_12255.
- UDPMurNAc(oyl-L-Ala-D-gamma-Glu-L-Lys-D-Ala-D-Ala) <=> MurAc(oyl-L-Ala-D-gamma-Glu-L-Lys-D-Ala-D-Ala)-diphospho-undecaprenol. UDPMurNAc(oyl-L-Ala-D-gamma-Glu-L-Lys-D-Ala-D-Ala) + di-trans,poly-cis-Undecaprenyl phosphate <=> UMP + MurAc(oyl-L-Ala-D-gamma-Glu-L-Lys-D-Ala-D-Ala)-diphospho-undecaprenol (R05629, EC 2.7.8.13). Catalysed by phospho-N-acetylmuramoyl-pentapeptide-transferase: Lupro_11000.
- MurAc(oyl-L-Ala-D-gamma-Glu-L-Lys-D-Ala-D-Ala)-diphospho-undecaprenol <=> Undecaprenyl-diphospho-N-acetylmuramoyl-(N-acetylglucosamine)-L-alanyl-gamma-D-glutamyl-L-lysyl-D-alanyl-D-alanine. MurAc(oyl-L-Ala-D-gamma-Glu-L-Lys-D-Ala-D-Ala)-diphospho-undecaprenol + UDP-N-acetyl-alpha-D-glucosamine <=> Undecaprenyl-diphospho-N-acetylmuramoyl-(N-acetylglucosamine)-L-alanyl-gamma-D-glutamyl-L-lysyl-D-alanyl-D-alanine + UDP (R05662, EC 2.4.1.227). Catalysed by UDP-N-acetylglucosamine--N-acetylmuramyl-(pentapeptide) pyrophosphoryl-undecaprenol N-acetylglucosamine transferase: Lupro_11015.
- XTP <=> Xanthosine 5'-phosphate. XTP + H2O <=> Xanthosine 5'-phosphate + Diphosphate (R02720, EC 3.6.1.66). Catalysed by XTP/dITP diphosphohydrolase: Lupro_03470.
- Pantetheine <=> Pantetheine 4'-phosphate. ATP + Pantetheine <=> ADP + Pantetheine 4'-phosphate (R02971, EC 2.7.1.33). Catalysed by type III pantothenate kinase: Lupro_05625.
- UDP-N-acetylmuramoyl-L-alanine <=> UDP-N-acetylmuramate. ATP + UDP-N-acetylmuramate + L-Alanine <=> ADP + Orthophosphate + UDP-N-acetylmuramoyl-L-alanine (R03193, EC 6.3.2.8). Catalysed by UDP-N-acetylmuramate--alanine ligase: Lupro_11020.
- 4-Trimethylammoniobutanal <=> 4-Trimethylammoniobutanoate. 4-Trimethylammoniobutanal + NAD+ + H2O <=> 4-Trimethylammoniobutanoate + NADH + H+ (R03283, EC 1.2.1.3). Catalysed by aldehyde dehydrogenase (NAD+): Lupro_07170, Lupro_11150.
- 3'-AMP <=> Adenosine. 3'-AMP + H2O <=> Adenosine + Orthophosphate (R01562, EC 3.1.3.6). Catalysed by 5'/3'-nucleotidase: Lupro_05755.
- 3'-UMP <=> Uridine. 3'-UMP + H2O <=> Uridine + Orthophosphate (R01877, EC 3.1.3.6). Catalysed by 5'/3'-nucleotidase: Lupro_05755.
- Carbamate <=> Carbamoyl phosphate. ATP + Carbamate <=> ADP + Carbamoyl phosphate (R01395, EC 6.3.5.5). Catalysed by carbamoyl-phosphate synthase large subunit: Lupro_00430, Lupro_02635; carbamoyl-phosphate synthase small subunit: Lupro_04945.
- D-Allose 6-phosphate <=> D-Allulose 6-phosphate (R09030, EC 5.3.1.6). Catalysed by ribose 5-phosphate isomerase B: Lupro_08525.
- L-Selenocysteine <=> L-Alanine + Hydrogen selenide. L-Selenocysteine + Reduced acceptor <=> Hydrogen selenide + L-Alanine + Acceptor (R03599, EC 4.4.1.16). Catalysed by cysteine desulfurase / selenocysteine lyase: Lupro_09295.
- Glutaminyl-tRNA <=> L-Glutamine. ATP + L-Glutamine + tRNA(Gln) <=> AMP + Diphosphate + Glutaminyl-tRNA (R03652, EC 6.1.1.18). Catalysed by glutaminyl-tRNA synthetase: Lupro_08325.
- 3'-CMP <=> Cytidine. 3'-CMP + H2O <=> Cytidine + Orthophosphate (R02370, EC 3.1.3.6). Catalysed by 5'/3'-nucleotidase: Lupro_05755.
- Globoside <=> alpha-D-Galactosyl-(1->4)-beta-D-galactosyl-(1->4)-beta-D-glucosyl-(1<->1)-ceramide. alpha-D-Galactosyl-(1->4)-beta-D-galactosyl-(1->4)-beta-D-glucosyl-(1<->1)-ceramide + N-Acetyl-D-galactosamine <=> Globoside + H2O (R04184, EC 3.2.1.52). Catalysed by hexosaminidase: Lupro_05250, Lupro_10320.
- N-Acetyl-D-galactosaminyl-(N-acetylneuraminyl)-D-galactosyl-D-glucosylceramide <=> GM3. N-Acetyl-D-galactosaminyl-(N-acetylneuraminyl)-D-galactosyl-D-glucosylceramide + H2O <=> GM3 + N-Acetyl-D-galactosamine (R04586, EC 3.2.1.52). Catalysed by hexosaminidase: Lupro_05250, Lupro_10320.
- 5-Hydroxyindoleacetaldehyde <=> 5-Hydroxyindoleacetate. 5-Hydroxyindoleacetaldehyde + NAD+ + H2O <=> 5-Hydroxyindoleacetate + H+ + NADH (R04903, EC 1.2.1.3). Catalysed by aldehyde dehydrogenase (NAD+): Lupro_07170, Lupro_11150.
- 5-Hydroxykynurenamine <=> 5-Hydroxykynurenine. 5-Hydroxykynurenamine + CO2 <=> 5-Hydroxykynurenine (R04909, EC 4.1.1.28). Catalysed by aromatic-L-amino-acid/L-tryptophan decarboxylase: Lupro_07925.
- L-Selenocystathionine <=> Selenohomocysteine. L-Selenocystathionine + H2O <=> Selenohomocysteine + Ammonia + Pyruvate (R04941, EC 4.4.1.13). Catalysed by cysteine-S-conjugate beta-lyase: Lupro_09735; cysteine-S-conjugate beta-lyase: Lupro_03215.
- Selenohomocysteine <=> L-Selenomethionine. Selenohomocysteine + 5-Methyltetrahydropteroyltri-L-glutamate <=> L-Selenomethionine + Tetrahydropteroyltri-L-glutamate (R09365, EC 2.1.1.13, 2.1.1.14). Catalysed by 5-methyltetrahydrofolate--homocysteine methyltransferase: Lupro_06330, Lupro_06335; 5-methyltetrahydropteroyltriglutamate--homocysteine methyltransferase: Lupro_03085.
- L-Selenomethionine <=> Methaneselenol. L-Selenomethionine + H2O <=> Methaneselenol + Ammonia + 2-Oxobutanoate (R04770, EC 4.4.1.11). Catalysed by methionine-gamma-lyase: Lupro_06080.
- L-Selenomethionine <=> Selenomethionyl-tRNA(Met). ATP + L-Selenomethionine + tRNA(Met) <=> AMP + Diphosphate + Selenomethionyl-tRNA(Met) (R04773, EC 6.1.1.10). Catalysed by methionyl-tRNA synthetase: Lupro_09200.
- GA2 <=> Lactosylceramide. GA2 + H2O <=> Lactosylceramide + N-Acetyl-D-galactosamine (R03492, EC 3.2.1.52). Catalysed by hexosaminidase: Lupro_05250, Lupro_10320.
- Guanosine 3'-phosphate <=> Guanosine. Guanosine 3'-phosphate + H2O <=> Guanosine + Orthophosphate (R02148, EC 3.1.3.6). Catalysed by 5'/3'-nucleotidase: Lupro_05755.
- trans-3-Chloroacrylic acid <=> trans-3-Chloroallyl aldehyde. trans-3-Chloroallyl aldehyde + H2O <=> trans-3-Chloroacrylic acid + 2 H+ (R05237, EC 1.2.1.3). Catalysed by aldehyde dehydrogenase (NAD+): Lupro_07170, Lupro_11150.
- cis-3-Chloroacrylic acid <=> cis-3-Chloroallyl aldehyde. cis-3-Chloroallyl aldehyde + H2O <=> cis-3-Chloroacrylic acid + 2 H+ (R05238, EC 1.2.1.3). Catalysed by aldehyde dehydrogenase (NAD+): Lupro_07170, Lupro_11150.
- Chloroacetic acid <=> Chloroacetaldehyde. Chloroacetaldehyde + NAD+ + H2O <=> Chloroacetic acid + NADH + H+ (R05286, EC 1.2.1.3). Catalysed by aldehyde dehydrogenase (NAD+): Lupro_07170, Lupro_11150.
- L-Allothreonine <=> Glycine. L-Allothreonine <=> Glycine + Acetaldehyde (R06171, EC 4.1.2.48). Catalysed by threonine aldolase: Lupro_01160.
- (S)-2-Aminobutanoate <=> 2-Oxobutanoate. (S)-2-Aminobutanoate + 2-Oxoglutarate <=> 2-Oxobutanoate + L-Glutamate (R10991, EC 2.6.1.42). Catalysed by branched-chain amino acid aminotransferase: Lupro_00865, Lupro_05920.
- H. pylori KDO2-lipid IVA <=> Stearoyl-KDO2-lipid IVA. Octadecanoyl-[acyl-carrier protein] + H. pylori KDO2-lipid IVA <=> Stearoyl-KDO2-lipid IVA + Acyl-carrier protein (R12193, EC 2.3.1.-). Catalysed by Kdo2-lipid IVA lauroyltransferase/acyltransferase: Lupro_00820.
- Acyl-[acyl-carrier protein] + Malonyl-[acyl-carrier protein] <=> 3-Oxoacyl-[acyl-carrier protein] + CO2 + Acyl-carrier protein (R02768, EC 2.3.1.179). Catalysed by 3-oxoacyl-[acyl-carrier-protein] synthase II: Lupro_09275.

Other genes on the map
- Lupro_01055: hypothetical protein [K00406]
- Lupro_01050: hypothetical protein [K00407]
- Lupro_08225: ATP synthase F0 subunit A [K02108]
- Lupro_08215: ATP F0F1 synthase subunit B [K02109]
- Lupro_08220: ATP synthase subunit C [K02110]
- Lupro_08205: ATP synthase subunit alpha [K02111; EC 7.1.2.2, 7.2.2.1]
- Lupro_07630: ATP synthase subunit beta [K02112; EC 7.1.2.2, 7.2.2.1]
- Lupro_08210: ATP synthase subunit delta [K02113]
- Lupro_07625: ATP synthase subunit delta [K02114]
- Lupro_08200: ATP F0F1 synthase subunit gamma [K02115]
- Lupro_10485: cytochrome c oxidase subunit I [K02274; EC 7.1.1.9]
- Lupro_10480: cytochrome C oxidase subunit II [K02275; EC 7.1.1.9]
- Lupro_07040: cytochrome oxidase subunit III [K02276; EC 7.1.1.9]
- Lupro_07045: cytochrome oxidase subunit III [K02276; EC 7.1.1.9]
- Lupro_05290: glucosamine-6-phosphate deaminase [K02564; EC 3.5.99.6]
- Lupro_10325: glucosamine-6-phosphate deaminase [K02564; EC 3.5.99.6]
- Lupro_10990: penicillin-binding protein [K03587; EC 3.4.16.4]
- Lupro_06695: NADH dehydrogenase [K03885; EC 1.6.5.9]
- Lupro_08355: penicillin-binding protein [K05366; EC 2.4.99.28, 3.4.16.4]
- Lupro_08680: penicillin-binding protein 1C [K05367; EC 2.4.99.28]
- Lupro_11250: penicillin-binding protein [K05515; EC 3.4.16.4]
- Lupro_03235: hypothetical protein [K07259; EC 3.4.16.4, 3.4.21.-]
- Lupro_03315: hypothetical protein [K08738]
- Lupro_01045: cytochrome C oxidase Cbb3 [K15862; EC 7.1.1.9]

Modules complete in this genome
- Lysine biosynthesis, DAP aminotransferase pathway, aspartate => lysine (M00527)
- Valine/isoleucine biosynthesis, pyruvate => valine / 2-oxobutanoate => isoleucine (M00019)
- Tryptophan biosynthesis, chorismate => tryptophan (M00023)
- C10-C20 isoprenoid biosynthesis, bacteria (M00364)
- Histidine biosynthesis, PRPP => histidine (M00026)
- Methionine degradation (M00035)
- De novo purine biosynthesis, PRPP + glutamine => IMP (M00048)
- Adenine ribonucleotide biosynthesis, IMP => ADP,ATP (M00049)
- Guanine ribonucleotide biosynthesis, IMP => GDP,GTP (M00050)
- Pyrimidine ribonucleotide biosynthesis, UMP => UDP/UTP,CDP/CTP (M00052)
- Cytochrome c oxidase, cbb3-type (M00156)
- Deoxyribonucleotide biosynthesis, ADP/GDP/CDP/UDP => dATP/dGTP/dCTP/dUTP (M00053)
- beta-Oxidation, acyl-CoA synthesis (M00086)
- CMP-KDO biosynthesis, ribulose-5P => CMP-KDO (M00063)
- C1-unit interconversion, prokaryotes (M00140)
- Histidine degradation, histidine => N-formiminoglutamate => glutamate (M00045)
- Citrate cycle, first carbon oxidation, oxaloacetate => 2-oxoglutarate (M00010)
- Citrate cycle, second carbon oxidation, 2-oxoglutarate => oxaloacetate (M00011)
- Glycolysis, core module involving three-carbon compounds (M00002)
- Gluconeogenesis, oxaloacetate => fructose-6P (M00003)
- PRPP biosynthesis, ribose-5P => PRPP (M00005)
- Glycolysis (Embden-Meyerhof pathway), glucose => pyruvate (M00001)
- NAD biosynthesis, aspartate => quinolinate => NAD (M00115)
- Pantothenate biosynthesis, valine/L-aspartate => pantothenate (M00119)
- Pentose phosphate pathway, non-oxidative phase, fructose-6P => ribose-5P (M00007)
- Citrate cycle (TCA cycle, Krebs cycle) (M00009)
- Proline biosynthesis, glutamate => proline (M00015)
- Threonine biosynthesis, aspartate => homoserine => threonine (M00018)
- Coenzyme A biosynthesis, pantothenate => CoA (M00120)
- Heme biosynthesis, plants and bacteria, glutamate => heme (M00121)
- Denitrification, nitrate => nitrogen (M00529)
- Isoleucine biosynthesis, pyruvate => 2-oxobutanoate (M00535)
- Cytochrome c oxidase, prokaryotes (M00155)
- Glycine cleavage system (M00621)
- Isoleucine biosynthesis, threonine => 2-oxobutanoate => isoleucine (M00570)
- F-type ATPase, prokaryotes and chloroplasts (M00157)
- Phosphate acetyltransferase-acetate kinase pathway, acetyl-CoA => acetate (M00579)
- Leucine biosynthesis, 2-oxoisovalerate => 2-oxoisocaproate (M00432)
- Fatty acid biosynthesis, initiation (M00082)
- Fatty acid biosynthesis, elongation (M00083)
- CAM (Crassulacean acid metabolism), dark (M00168)
- Pyruvate oxidation, pyruvate => acetyl-CoA (M00307)
- Phosphatidylethanolamine (PE) biosynthesis, PA => PS => PE (M00093)
- CAM (Crassulacean acid metabolism), light (M00169)
- dTDP-L-Rha biosynthesis, Glc-1P => dTDP-L-Rha (M00793)
- Lipoic acid biosynthesis, plants and bacteria, octanoyl-ACP => dihydrolipoyl-E2/H (M00881)
- Proline degradation, proline => glutamate (M00970)
- Proline metabolism (M00972)
- Guanine ribonucleotide degradation, GMP => Urate (M00959)
- UDP-GlcA/GalA biosynthesis, UDP-Glc => UDP-GlcA => UDP-GalA (M00999)
- UDP-ManNAc3NAcA biosynthesis, UDP-GlcNAc => UDP-ManNAc3NAcA (M01035)
- GDP-Man biosynthesis, Fru-6P => GDP-Man (M01000)

Related pathways
- Glycolysis / Gluconeogenesis; Citrate cycle (TCA cycle); Pentose phosphate pathway; Pentose and glucuronate interconversions; Fructose and mannose metabolism; Galactose metabolism; Ascorbate and aldarate metabolism; Fatty acid biosynthesis; Fatty acid degradation; Ubiquinone and other terpenoid-quinone biosynthesis; Oxidative phosphorylation; Arginine biosynthesis; Purine metabolism; Pyrimidine metabolism; Alanine, aspartate and glutamate metabolism; Glycine, serine and threonine metabolism; Monobactam biosynthesis; Cysteine and methionine metabolism; Valine, leucine and isoleucine degradation; Valine, leucine and isoleucine biosynthesis; Lysine biosynthesis; Lysine degradation; Arginine and proline metabolism; Carbapenem biosynthesis; Histidine metabolism; Tyrosine metabolism; Phenylalanine metabolism; Benzoate degradation; Tryptophan metabolism; Phenylalanine, tyrosine and tryptophan biosynthesis; Novobiocin biosynthesis; beta-Alanine metabolism; Taurine and hypotaurine metabolism; Selenocompound metabolism; Cyanoamino acid metabolism; D-Amino acid metabolism; Glutathione metabolism; Starch and sucrose metabolism; Other glycan degradation; Amino sugar and nucleotide sugar metabolism; Streptomycin biosynthesis; Polyketide sugar unit biosynthesis; Acarbose and validamycin biosynthesis; Lipopolysaccharide biosynthesis; O-Antigen nucleotide sugar biosynthesis; Exopolysaccharide biosynthesis; Peptidoglycan biosynthesis; Teichoic acid biosynthesis; Glycerolipid metabolism; Glycerophospholipid metabolism; alpha-Linolenic acid metabolism; Sphingolipid metabolism; Pyruvate metabolism; Chloroalkane and chloroalkene degradation; Aminobenzoate degradation; Glyoxylate and dicarboxylate metabolism; Propanoate metabolism; Styrene degradation; Butanoate metabolism; C5-Branched dibasic acid metabolism; One carbon pool by folate; Methane metabolism; Thiamine metabolism; Riboflavin metabolism; Vitamin B6 metabolism; Nicotinate and nicotinamide metabolism; Pantothenate and CoA biosynthesis; Biotin metabolism; Lipoic acid metabolism; Folate biosynthesis; Porphyrin metabolism; Terpenoid backbone biosynthesis; Pinene, camphor and geraniol degradation; Nitrogen metabolism; Sulfur metabolism; Biosynthesis of unsaturated fatty acids
